filtered-Reactions.tbl (DriesClose/Validation-PaRMMoSaHN): polyhydroxybutanoate biosynthesis
Organism: an organism or community that the file does not name
11 reactions and 8 genes.

- 2 Acetyl-CoA ⇌ CoA + Acetoacetyl-CoA in the cytosol. Acetyl-CoA:acetyl-CoA C-acetyltransferase (EC 2.3.1.16, 2.3.1.9), encoded by NOEMGP_10645 or NOEMGP_14215 or NOEMGP_15040. KEGG R00238; MetaNetX MNXR95194.
- H+ + NADPH + Acetoacetyl-CoA → NADP + (R)-3-Hydroxybutanoyl-CoA in the cytosol. (R)-3-Hydroxybutanoyl-CoA:NADP+ oxidoreductase (EC 1.1.1.36), encoded by NOEMGP_04060 or NOEMGP_14435. KEGG R01977; MetaNetX MNXR107256.
- 2 H+ + NADPH + Acetoacetyl-CoA → NADP + 3-Hydroxybutanoyl-CoA in the cytosol. (S)-3-Hydroxybutanoyl-CoA:NADP+ oxidoreductase (EC 1.1.1.157), encoded by NOEMGP_04060 or NOEMGP_10635 or NOEMGP_14205 or NOEMGP_14435 or NOEMGP_15045. KEGG R05576; MetaNetX MNXR109694.
- NAD + M_3_Hydroxybutyryl_CoA ⇌ 2 H+ + NADH + Acetoacetyl-CoA in the cytosol. 3_Hydroxybutyryl_CoA_reductase (EC 1.1.1.36), encoded by NOEMGP_04060 or NOEMGP_14435.
- Acetyl-CoA + Butyryl-CoA ⇌ CoA + 3-Oxohexanoyl-CoA in the cytosol. butanoyl-CoA:acetyl-CoA C-butanoyltransferase (EC 2.3.1.9, 2.3.1.16), encoded by NOEMGP_10645 or NOEMGP_14215 or NOEMGP_15040. KEGG R01177; MetaNetX MNXR95196.
- H+ + NADPH + 3-Oxohexanoyl-CoA ⇌ NADP + (R)-Hydroxyhexanoyl-CoA in the cytosol. (3R)-3-Hydroxyacyl-CoA:NADP+ oxidoreductase (EC 1.1.1.36), encoded by NOEMGP_04060 or NOEMGP_14435.
- NADP + (R)-3-Hydroxyacyl-CoA ⇌ H+ + NADPH + 3-Oxoacyl-CoA in the cytosol. (3R)-3-Hydroxyacyl-CoA:NADP+ oxidoreductase (EC 1.1.1.36), encoded by NOEMGP_04060 or NOEMGP_14435. KEGG R01779; MetaNetX MNXR107165.
- H+ + NADPH + 3-Oxodecanoyl-CoA ⇌ NADP + (R)-Hydroxydecanoyl-CoA in the cytosol. (3R)-3-Hydroxyacyl-CoA:NADP+ oxidoreductase (EC 1.1.1.36), encoded by NOEMGP_04060 or NOEMGP_14435.
- H+ + NADPH + 3-Oxododecanoyl-CoA ⇌ NADP + (R)-3-Hydroxydodecanoyl-CoA in the cytosol. (R)-Hydroxyacyl-CoA:NADP oxidoreductase (EC 1.1.1.36), encoded by NOEMGP_04060 or NOEMGP_14435.
- H+ + NADPH + 3-Oxotetradecanoyl-CoA ⇌ NADP + (R)-3-hydroxytetradecanoyl-coa in the cytosol. (3R)-3-Hydroxyacyl-CoA:NADP+ oxidoreductase (EC 1.1.1.36), encoded by NOEMGP_04060 or NOEMGP_14435.
- H+ + NADPH + 3-Oxooctanoyl-CoA ⇌ NADP + (R)-Hydroxyoctanoyl-CoA in the cytosol. (3R)-3-Hydroxyacyl-CoA:NADP+ oxidoreductase (EC 1.1.1.36), encoded by NOEMGP_04060 or NOEMGP_14435.